ecModel_batch (SysBioChalmers/EnzymeConstrained_humanModels): Carnitine shuttle (endoplasmic reticular) (part 2 of 2)
Organism: Homo sapiens
293 reactions and 6 genes.

reaction | equation | compartment | EC | gene rule | PMID
HMR_2915_REVNo1: (reversible) (No1) | 0.0057438 prot_P50416 [extracellular] + pmet_HMR_2915_REV [cytosol] -> CoA [cytosol] + hexacosanoylcarnitine [cytosol] | several | - | CPT1A | -
HMR_2915_REVNo2: (reversible) (No2) | 0.0057438 prot_Q92523 [extracellular] + pmet_HMR_2915_REV [cytosol] -> CoA [cytosol] + hexacosanoylcarnitine [cytosol] | several | - | CPT1B | -
HMR_2919 | hexacosenoylcarnitine [endoplasmic reticulum] + L-carnitine [cytosol] -> hexacosenoylcarnitine [cytosol] + L-carnitine [endoplasmic reticulum] | several | - | SLC22A5 | -
HMR_2919_REV: (reversible) | hexacosenoylcarnitine [cytosol] + L-carnitine [endoplasmic reticulum] -> hexacosenoylcarnitine [endoplasmic reticulum] + L-carnitine [cytosol] | several | - | SLC22A5 | -
HMR_2920No1: (No1) | CoA [endoplasmic reticulum] + hexacosenoylcarnitine [endoplasmic reticulum] + 7.215e-06 prot_P43155 [extracellular] -> hexacosenoyl-CoA [endoplasmic reticulum] + L-carnitine [endoplasmic reticulum] | several | - | CRAT | -
HMR_2920_REVNo1: (reversible) (No1) | hexacosenoyl-CoA [endoplasmic reticulum] + L-carnitine [endoplasmic reticulum] + 7.215e-06 prot_P43155 [extracellular] -> CoA [endoplasmic reticulum] + hexacosenoylcarnitine [endoplasmic reticulum] | several | - | CRAT | -
HMR_2794No1: (No1) | (9E)-tetradecenoyl-CoA [endoplasmic reticulum] + L-carnitine [endoplasmic reticulum] + 7.215e-06 prot_P43155 [extracellular] -> CoA [endoplasmic reticulum] + tetradecenoylcarnitine(5) [endoplasmic reticulum] | several | - | CRAT | -
HMR_2794_REVNo1: (reversible) (No1) | CoA [endoplasmic reticulum] + tetradecenoylcarnitine(5) [endoplasmic reticulum] + 7.215e-06 prot_P43155 [extracellular] -> (9E)-tetradecenoyl-CoA [endoplasmic reticulum] + L-carnitine [endoplasmic reticulum] | several | - | CRAT | -
HMR_2796No1: (No1) | (7Z)-tetradecenoyl-CoA [endoplasmic reticulum] + L-carnitine [endoplasmic reticulum] + 7.215e-06 prot_P43155 [extracellular] -> CoA [endoplasmic reticulum] + tetradecenoylcarnitine(7) [endoplasmic reticulum] | several | - | CRAT | -
HMR_2796_REVNo1: (reversible) (No1) | CoA [endoplasmic reticulum] + tetradecenoylcarnitine(7) [endoplasmic reticulum] + 7.215e-06 prot_P43155 [extracellular] -> (7Z)-tetradecenoyl-CoA [endoplasmic reticulum] + L-carnitine [endoplasmic reticulum] | several | - | CRAT | -
HMR_2798No1: (No1) | 5-tetradecenoyl-CoA [endoplasmic reticulum] + L-carnitine [endoplasmic reticulum] + 7.215e-06 prot_P43155 [extracellular] -> CoA [endoplasmic reticulum] + tetradecenoylcarnitine(9) [endoplasmic reticulum] | several | - | CRAT | -
HMR_2798_REVNo1: (reversible) (No1) | CoA [endoplasmic reticulum] + tetradecenoylcarnitine(9) [endoplasmic reticulum] + 7.215e-06 prot_P43155 [extracellular] -> 5-tetradecenoyl-CoA [endoplasmic reticulum] + L-carnitine [endoplasmic reticulum] | several | - | CRAT | -
HMR_2822No1: (No1) | (13Z)-octadecenoyl-CoA [endoplasmic reticulum] + L-carnitine [endoplasmic reticulum] + 7.215e-06 prot_P43155 [extracellular] -> CoA [endoplasmic reticulum] + octadecenoylcarnitine(5) [endoplasmic reticulum] | several | - | CRAT | -
HMR_2822_REVNo1: (reversible) (No1) | CoA [endoplasmic reticulum] + octadecenoylcarnitine(5) [endoplasmic reticulum] + 7.215e-06 prot_P43155 [extracellular] -> (13Z)-octadecenoyl-CoA [endoplasmic reticulum] + L-carnitine [endoplasmic reticulum] | several | - | CRAT | -
HMR_2832No1: (No1) | (7Z)-octadecenoyl-CoA [endoplasmic reticulum] + L-carnitine [endoplasmic reticulum] + 7.215e-06 prot_P43155 [extracellular] -> CoA [endoplasmic reticulum] + octadecenoylcarnitine(11) [endoplasmic reticulum] | several | - | CRAT | -
HMR_2832_REVNo1: (reversible) (No1) | CoA [endoplasmic reticulum] + octadecenoylcarnitine(11) [endoplasmic reticulum] + 7.215e-06 prot_P43155 [extracellular] -> (7Z)-octadecenoyl-CoA [endoplasmic reticulum] + L-carnitine [endoplasmic reticulum] | several | - | CRAT | -
HMR_2842No1: (No1) | 9-eicosenoyl-CoA [endoplasmic reticulum] + L-carnitine [endoplasmic reticulum] + 7.215e-06 prot_P43155 [extracellular] -> CoA [endoplasmic reticulum] + eicosenoylcarnitine(11) [endoplasmic reticulum] | several | - | CRAT | -
HMR_2842_REVNo1: (reversible) (No1) | CoA [endoplasmic reticulum] + eicosenoylcarnitine(11) [endoplasmic reticulum] + 7.215e-06 prot_P43155 [extracellular] -> 9-eicosenoyl-CoA [endoplasmic reticulum] + L-carnitine [endoplasmic reticulum] | several | - | CRAT | -
HMR_2844No1: (No1) | (13Z)-eicosenoyl-CoA [endoplasmic reticulum] + L-carnitine [endoplasmic reticulum] + 7.215e-06 prot_P43155 [extracellular] -> CoA [endoplasmic reticulum] + eicosenoylcarnitine(7) [endoplasmic reticulum] | several | - | CRAT | -
HMR_2844_REVNo1: (reversible) (No1) | CoA [endoplasmic reticulum] + eicosenoylcarnitine(7) [endoplasmic reticulum] + 7.215e-06 prot_P43155 [extracellular] -> (13Z)-eicosenoyl-CoA [endoplasmic reticulum] + L-carnitine [endoplasmic reticulum] | several | - | CRAT | -
HMR_2846No1: (No1) | (8Z,11Z)-eicosadienoyl-CoA [endoplasmic reticulum] + L-carnitine [endoplasmic reticulum] + 7.215e-06 prot_P43155 [extracellular] -> (8Z,11Z)-eicosadienoylcarnitine [endoplasmic reticulum] + CoA [endoplasmic reticulum] | several | - | CRAT | -
HMR_2846_REVNo1: (reversible) (No1) | (8Z,11Z)-eicosadienoylcarnitine [endoplasmic reticulum] + CoA [endoplasmic reticulum] + 7.215e-06 prot_P43155 [extracellular] -> (8Z,11Z)-eicosadienoyl-CoA [endoplasmic reticulum] + L-carnitine [endoplasmic reticulum] | several | - | CRAT | -
HMR_2848No1: (No1) | (5Z,8Z,11Z)-eicosatrienoyl-CoA [endoplasmic reticulum] + L-carnitine [endoplasmic reticulum] + 7.215e-06 prot_P43155 [extracellular] -> (5Z,8Z,11Z)-eicosatrienoylcarnitine [endoplasmic reticulum] + CoA [endoplasmic reticulum] | several | - | CRAT | -
HMR_2848_REVNo1: (reversible) (No1) | (5Z,8Z,11Z)-eicosatrienoylcarnitine [endoplasmic reticulum] + CoA [endoplasmic reticulum] + 7.215e-06 prot_P43155 [extracellular] -> (5Z,8Z,11Z)-eicosatrienoyl-CoA [endoplasmic reticulum] + L-carnitine [endoplasmic reticulum] | several | - | CRAT | -
HMR_2854No1: (No1) | (13Z)-docosenoyl-CoA [endoplasmic reticulum] + L-carnitine [endoplasmic reticulum] + 7.215e-06 prot_P43155 [extracellular] -> CoA [endoplasmic reticulum] + docosenoylcarnitine [endoplasmic reticulum] | several | - | CRAT | -
HMR_2854_REVNo1: (reversible) (No1) | CoA [endoplasmic reticulum] + docosenoylcarnitine [endoplasmic reticulum] + 7.215e-06 prot_P43155 [extracellular] -> (13Z)-docosenoyl-CoA [endoplasmic reticulum] + L-carnitine [endoplasmic reticulum] | several | - | CRAT | -
HMR_2856No1: (No1) | (11Z)-docosenoyl-CoA [endoplasmic reticulum] + L-carnitine [endoplasmic reticulum] + 7.215e-06 prot_P43155 [extracellular] -> CoA [endoplasmic reticulum] + docosenoylcarnitine(11) [endoplasmic reticulum] | several | - | CRAT | -
HMR_2856_REVNo1: (reversible) (No1) | CoA [endoplasmic reticulum] + docosenoylcarnitine(11) [endoplasmic reticulum] + 7.215e-06 prot_P43155 [extracellular] -> (11Z)-docosenoyl-CoA [endoplasmic reticulum] + L-carnitine [endoplasmic reticulum] | several | - | CRAT | -
HMR_2862No1: (No1) | (6Z,9Z,12Z,15Z)-octadecatetraenoyl-CoA [endoplasmic reticulum] + L-carnitine [endoplasmic reticulum] + 7.215e-06 prot_P43155 [extracellular] -> (6Z,9Z,12Z,15Z)-octadecatetraenoylcarnitine [endoplasmic reticulum] + CoA [endoplasmic reticulum] | several | - | CRAT | -
HMR_2862_REVNo1: (reversible) (No1) | (6Z,9Z,12Z,15Z)-octadecatetraenoylcarnitine [endoplasmic reticulum] + CoA [endoplasmic reticulum] + 7.215e-06 prot_P43155 [extracellular] -> (6Z,9Z,12Z,15Z)-octadecatetraenoyl-CoA [endoplasmic reticulum] + L-carnitine [endoplasmic reticulum] | several | - | CRAT | -
HMR_2864No1: (No1) | (8Z,11Z,14Z,17Z)-eicosatetraenoyl-CoA [endoplasmic reticulum] + L-carnitine [endoplasmic reticulum] + 7.215e-06 prot_P43155 [extracellular] -> (8Z,11Z,14Z,17Z)-eicosatetraenoylcarnitine [endoplasmic reticulum] + CoA [endoplasmic reticulum] | several | - | CRAT | -
HMR_2864_REVNo1: (reversible) (No1) | (8Z,11Z,14Z,17Z)-eicosatetraenoylcarnitine [endoplasmic reticulum] + CoA [endoplasmic reticulum] + 7.215e-06 prot_P43155 [extracellular] -> (8Z,11Z,14Z,17Z)-eicosatetraenoyl-CoA [endoplasmic reticulum] + L-carnitine [endoplasmic reticulum] | several | - | CRAT | -
HMR_2866No1: (No1) | (5Z,8Z,11Z,14Z,17Z)-eicosapentaenoyl-CoA [endoplasmic reticulum] + L-carnitine [endoplasmic reticulum] + 7.215e-06 prot_P43155 [extracellular] -> (5Z,8Z,11Z,14Z,17Z)-eicosapentaenoylcarnitine [endoplasmic reticulum] + CoA [endoplasmic reticulum] | several | - | CRAT | -
HMR_2866_REVNo1: (reversible) (No1) | (5Z,8Z,11Z,14Z,17Z)-eicosapentaenoylcarnitine [endoplasmic reticulum] + CoA [endoplasmic reticulum] + 7.215e-06 prot_P43155 [extracellular] -> (5Z,8Z,11Z,14Z,17Z)-eicosapentaenoyl-CoA [endoplasmic reticulum] + L-carnitine [endoplasmic reticulum] | several | - | CRAT | -
HMR_2868No1: (No1) | (7Z,10Z,13Z,16Z,19Z)-docosapentaenoyl-CoA [endoplasmic reticulum] + L-carnitine [endoplasmic reticulum] + 7.215e-06 prot_P43155 [extracellular] -> (7Z,10Z,13Z,16Z,19Z)-docosapentaenoylcarnitine [endoplasmic reticulum] + CoA [endoplasmic reticulum] | several | - | CRAT | -
HMR_2868_REVNo1: (reversible) (No1) | (7Z,10Z,13Z,16Z,19Z)-docosapentaenoylcarnitine [endoplasmic reticulum] + CoA [endoplasmic reticulum] + 7.215e-06 prot_P43155 [extracellular] -> (7Z,10Z,13Z,16Z,19Z)-docosapentaenoyl-CoA [endoplasmic reticulum] + L-carnitine [endoplasmic reticulum] | several | - | CRAT | -
HMR_2870No1: (No1) | (4Z,7Z,10Z,13Z,16Z,19Z)-docosahexaenoyl-CoA [endoplasmic reticulum] + L-carnitine [endoplasmic reticulum] + 7.215e-06 prot_P43155 [extracellular] -> CoA [endoplasmic reticulum] + docosahexaenoylcarnitine [endoplasmic reticulum] | several | - | CRAT | -
HMR_2870_REVNo1: (reversible) (No1) | CoA [endoplasmic reticulum] + docosahexaenoylcarnitine [endoplasmic reticulum] + 7.215e-06 prot_P43155 [extracellular] -> (4Z,7Z,10Z,13Z,16Z,19Z)-docosahexaenoyl-CoA [endoplasmic reticulum] + L-carnitine [endoplasmic reticulum] | several | - | CRAT | -
HMR_2872No1: (No1) | (11Z,14Z,17Z)-eicosatrienoyl-CoA [endoplasmic reticulum] + L-carnitine [endoplasmic reticulum] + 7.215e-06 prot_P43155 [extracellular] -> (11Z,14Z,17Z)-eicosatrienoylcarnitine [endoplasmic reticulum] + CoA [endoplasmic reticulum] | several | - | CRAT | -
HMR_2872_REVNo1: (reversible) (No1) | (11Z,14Z,17Z)-eicosatrienoylcarnitine [endoplasmic reticulum] + CoA [endoplasmic reticulum] + 7.215e-06 prot_P43155 [extracellular] -> (11Z,14Z,17Z)-eicosatrienoyl-CoA [endoplasmic reticulum] + L-carnitine [endoplasmic reticulum] | several | - | CRAT | -
HMR_2874No1: (No1) | 13,16,19-docosatrienoyl-CoA [endoplasmic reticulum] + L-carnitine [endoplasmic reticulum] + 7.215e-06 prot_P43155 [extracellular] -> 13,16,19-docosatrienoylcarnitine [endoplasmic reticulum] + CoA [endoplasmic reticulum] | several | - | CRAT | -
HMR_2874_REVNo1: (reversible) (No1) | 13,16,19-docosatrienoylcarnitine [endoplasmic reticulum] + CoA [endoplasmic reticulum] + 7.215e-06 prot_P43155 [extracellular] -> 13,16,19-docosatrienoyl-CoA [endoplasmic reticulum] + L-carnitine [endoplasmic reticulum] | several | - | CRAT | -
HMR_2876No1: (No1) | 10,13,16,19-docosatetraenoyl-CoA [endoplasmic reticulum] + L-carnitine [endoplasmic reticulum] + 7.215e-06 prot_P43155 [extracellular] -> 10,13,16,19-docosatetraenoylcarnitine [endoplasmic reticulum] + CoA [endoplasmic reticulum] | several | - | CRAT | -
HMR_2876_REVNo1: (reversible) (No1) | 10,13,16,19-docosatetraenoylcarnitine [endoplasmic reticulum] + CoA [endoplasmic reticulum] + 7.215e-06 prot_P43155 [extracellular] -> 10,13,16,19-docosatetraenoyl-CoA [endoplasmic reticulum] + L-carnitine [endoplasmic reticulum] | several | - | CRAT | -
HMR_2879No1: (No1) | 12,15,18,21-tetracosatetraenoyl-CoA [endoplasmic reticulum] + L-carnitine [endoplasmic reticulum] + 7.215e-06 prot_P43155 [extracellular] -> 12,15,18,21-tetracosatetraenoylcarnitine [endoplasmic reticulum] + CoA [endoplasmic reticulum] | several | - | CRAT | -
HMR_2879_REVNo1: (reversible) (No1) | 12,15,18,21-tetracosatetraenoylcarnitine [endoplasmic reticulum] + CoA [endoplasmic reticulum] + 7.215e-06 prot_P43155 [extracellular] -> 12,15,18,21-tetracosatetraenoyl-CoA [endoplasmic reticulum] + L-carnitine [endoplasmic reticulum] | several | - | CRAT | -
HMR_2897No1: (No1) | (7Z,10Z,13Z,16Z)-docosatetraenoyl-CoA [endoplasmic reticulum] + L-carnitine [endoplasmic reticulum] + 7.215e-06 prot_P43155 [extracellular] -> CoA [endoplasmic reticulum] + ocosatetraenoylcarnitine [endoplasmic reticulum] | several | - | CRAT | -
HMR_2897_REVNo1: (reversible) (No1) | CoA [endoplasmic reticulum] + ocosatetraenoylcarnitine [endoplasmic reticulum] + 7.215e-06 prot_P43155 [extracellular] -> (7Z,10Z,13Z,16Z)-docosatetraenoyl-CoA [endoplasmic reticulum] + L-carnitine [endoplasmic reticulum] | several | - | CRAT | -
HMR_2899No1: (No1) | (4Z,7Z,10Z,13Z,16Z)-docosapentaenoyl-CoA [endoplasmic reticulum] + L-carnitine [endoplasmic reticulum] + 7.215e-06 prot_P43155 [extracellular] -> (4Z,7Z,10Z,13Z,16Z)-docosapentaenoylcarnitine [endoplasmic reticulum] + CoA [endoplasmic reticulum] | several | - | CRAT | -
HMR_2899_REVNo1: (reversible) (No1) | (4Z,7Z,10Z,13Z,16Z)-docosapentaenoylcarnitine [endoplasmic reticulum] + CoA [endoplasmic reticulum] + 7.215e-06 prot_P43155 [extracellular] -> (4Z,7Z,10Z,13Z,16Z)-docosapentaenoyl-CoA [endoplasmic reticulum] + L-carnitine [endoplasmic reticulum] | several | - | CRAT | -
HMR_2901No1: (No1) | (11Z,14Z)-eicosadienoyl-CoA [endoplasmic reticulum] + L-carnitine [endoplasmic reticulum] + 7.215e-06 prot_P43155 [extracellular] -> CoA [endoplasmic reticulum] + eicosadienoylcarnitine [endoplasmic reticulum] | several | - | CRAT | -
HMR_2901_REVNo1: (reversible) (No1) | CoA [endoplasmic reticulum] + eicosadienoylcarnitine [endoplasmic reticulum] + 7.215e-06 prot_P43155 [extracellular] -> (11Z,14Z)-eicosadienoyl-CoA [endoplasmic reticulum] + L-carnitine [endoplasmic reticulum] | several | - | CRAT | -
HMR_2903No1: (No1) | (13Z,16Z)-docosadienoyl-CoA [endoplasmic reticulum] + L-carnitine [endoplasmic reticulum] + 7.215e-06 prot_P43155 [extracellular] -> (13Z,16Z)-docosadienoylcarnitine [endoplasmic reticulum] + CoA [endoplasmic reticulum] + H+ [endoplasmic reticulum] | several | - | CRAT | -
HMR_2903_REVNo1: (reversible) (No1) | (13Z,16Z)-docosadienoylcarnitine [endoplasmic reticulum] + CoA [endoplasmic reticulum] + H+ [endoplasmic reticulum] + 7.215e-06 prot_P43155 [extracellular] -> (13Z,16Z)-docosadienoyl-CoA [endoplasmic reticulum] + L-carnitine [endoplasmic reticulum] | several | - | CRAT | -
HMR_2905No1: (No1) | 10,13,16-docosatrienoyl-CoA [endoplasmic reticulum] + L-carnitine [endoplasmic reticulum] + 7.215e-06 prot_P43155 [extracellular] -> 10,13,16-docosatrienoylcarnitine [endoplasmic reticulum] + CoA [endoplasmic reticulum] | several | - | CRAT | -
HMR_2905_REVNo1: (reversible) (No1) | 10,13,16-docosatrienoylcarnitine [endoplasmic reticulum] + CoA [endoplasmic reticulum] + 7.215e-06 prot_P43155 [extracellular] -> 10,13,16-docosatrienoyl-CoA [endoplasmic reticulum] + L-carnitine [endoplasmic reticulum] | several | - | CRAT | -
HMR_2914No1: (No1) | (15Z)-tetracosenoyl-CoA [endoplasmic reticulum] + L-carnitine [endoplasmic reticulum] + 7.215e-06 prot_P43155 [extracellular] -> (15Z)-tetracosenoylcarnitine [endoplasmic reticulum] + CoA [endoplasmic reticulum] | several | - | CRAT | -
HMR_2914_REVNo1: (reversible) (No1) | (15Z)-tetracosenoylcarnitine [endoplasmic reticulum] + CoA [endoplasmic reticulum] + 7.215e-06 prot_P43155 [extracellular] -> (15Z)-tetracosenoyl-CoA [endoplasmic reticulum] + L-carnitine [endoplasmic reticulum] | several | - | CRAT | -
HMR_2923No1: (No1) | (9Z,12Z,15Z,18Z,21Z)-tetracosapentaenoyl-CoA [endoplasmic reticulum] + L-carnitine [endoplasmic reticulum] + 7.215e-06 prot_P43155 [extracellular] -> (9Z,12Z,15Z,18Z,21Z)-tetracosapentaenoylcarnitine [endoplasmic reticulum] + CoA [endoplasmic reticulum] | several | - | CRAT | -
HMR_2923_REVNo1: (reversible) (No1) | (9Z,12Z,15Z,18Z,21Z)-tetracosapentaenoylcarnitine [endoplasmic reticulum] + CoA [endoplasmic reticulum] + 7.215e-06 prot_P43155 [extracellular] -> (9Z,12Z,15Z,18Z,21Z)-tetracosapentaenoyl-CoA [endoplasmic reticulum] + L-carnitine [endoplasmic reticulum] | several | - | CRAT | -
HMR_2926No1: (No1) | (9Z,12Z,15Z,18Z)-tetracosatetraenoyl-CoA [endoplasmic reticulum] + L-carnitine [endoplasmic reticulum] + 7.215e-06 prot_P43155 [extracellular] -> (9Z,12Z,15Z,18Z)-tetracosatetraenoylcarnitine [endoplasmic reticulum] + CoA [endoplasmic reticulum] | several | - | CRAT | -
HMR_2926_REVNo1: (reversible) (No1) | (9Z,12Z,15Z,18Z)-tetracosatetraenoylcarnitine [endoplasmic reticulum] + CoA [endoplasmic reticulum] + 7.215e-06 prot_P43155 [extracellular] -> (9Z,12Z,15Z,18Z)-tetracosatetraenoyl-CoA [endoplasmic reticulum] + L-carnitine [endoplasmic reticulum] | several | - | CRAT | -
HMR_2929No1: (No1) | (6Z,9Z,12Z,15Z,18Z)-tetracosapentaenoyl-CoA [endoplasmic reticulum] + L-carnitine [endoplasmic reticulum] + 7.215e-06 prot_P43155 [extracellular] -> (6Z,9Z,12Z,15Z,18Z)-tetracosapentaenoylcarnitine [endoplasmic reticulum] + CoA [endoplasmic reticulum] | several | - | CRAT | -
HMR_2929_REVNo1: (reversible) (No1) | (6Z,9Z,12Z,15Z,18Z)-tetracosapentaenoylcarnitine [endoplasmic reticulum] + CoA [endoplasmic reticulum] + 7.215e-06 prot_P43155 [extracellular] -> (6Z,9Z,12Z,15Z,18Z)-tetracosapentaenoyl-CoA [endoplasmic reticulum] + L-carnitine [endoplasmic reticulum] | several | - | CRAT | -
HMR_2932No1: (No1) | (6Z,9Z,12Z,15Z,18Z,21Z)-tetracosahexaenoyl-CoA [endoplasmic reticulum] + L-carnitine [endoplasmic reticulum] + 7.215e-06 prot_P43155 [extracellular] -> (6Z,9Z,12Z,15Z,18Z,21Z)-tetracosahexaenoylcarnitine [endoplasmic reticulum] + CoA [endoplasmic reticulum] | several | - | CRAT | -
HMR_2932_REVNo1: (reversible) (No1) | (6Z,9Z,12Z,15Z,18Z,21Z)-tetracosahexaenoylcarnitine [endoplasmic reticulum] + CoA [endoplasmic reticulum] + 7.215e-06 prot_P43155 [extracellular] -> (6Z,9Z,12Z,15Z,18Z,21Z)-tetracosahexaenoyl-CoA [endoplasmic reticulum] + L-carnitine [endoplasmic reticulum] | several | - | CRAT | -
HMR_2780_REVNo1: (reversible) (No1) | acetyl-CoA [endoplasmic reticulum] + L-carnitine [endoplasmic reticulum] + 7.215e-06 prot_P43155 [extracellular] -> CoA [endoplasmic reticulum] + O-acetylcarnitine [endoplasmic reticulum] | several | - | CRAT | -
HMR_2780No1: (No1) | CoA [endoplasmic reticulum] + O-acetylcarnitine [endoplasmic reticulum] + 7.215e-06 prot_P43155 [extracellular] -> acetyl-CoA [endoplasmic reticulum] + L-carnitine [endoplasmic reticulum] | several | - | CRAT | -
HMR_2785_REVNo1: (reversible) (No1) | L-carnitine [endoplasmic reticulum] + malonyl-CoA [endoplasmic reticulum] + 7.215e-06 prot_P43155 [extracellular] -> CoA [endoplasmic reticulum] + malonyl-carnitin [endoplasmic reticulum] | several | - | CRAT | -
HMR_2785No1: (No1) | CoA [endoplasmic reticulum] + malonyl-carnitin [endoplasmic reticulum] + 7.215e-06 prot_P43155 [extracellular] -> L-carnitine [endoplasmic reticulum] + malonyl-CoA [endoplasmic reticulum] | several | - | CRAT | -
HMR_2790_REVNo1: (reversible) (No1) | L-carnitine [endoplasmic reticulum] + tridecanoyl-CoA [endoplasmic reticulum] + 7.215e-06 prot_P43155 [extracellular] -> CoA [endoplasmic reticulum] + tridecanoylcarnitine [endoplasmic reticulum] | several | - | CRAT | -
HMR_2790No1: (No1) | CoA [endoplasmic reticulum] + tridecanoylcarnitine [endoplasmic reticulum] + 7.215e-06 prot_P43155 [extracellular] -> L-carnitine [endoplasmic reticulum] + tridecanoyl-CoA [endoplasmic reticulum] | several | - | CRAT | -
HMR_2792_REVNo1: (reversible) (No1) | L-carnitine [endoplasmic reticulum] + myristoyl-CoA [endoplasmic reticulum] + 7.215e-06 prot_P43155 [extracellular] -> CoA [endoplasmic reticulum] + tetradecanoylcarnitine [endoplasmic reticulum] | several | - | CRAT | -
HMR_2792No1: (No1) | CoA [endoplasmic reticulum] + tetradecanoylcarnitine [endoplasmic reticulum] + 7.215e-06 prot_P43155 [extracellular] -> L-carnitine [endoplasmic reticulum] + myristoyl-CoA [endoplasmic reticulum] | several | - | CRAT | -
HMR_2800_REVNo1: (reversible) (No1) | L-carnitine [endoplasmic reticulum] + pentadecanoyl-CoA [endoplasmic reticulum] + 7.215e-06 prot_P43155 [extracellular] -> CoA [endoplasmic reticulum] + pentadecanoylcarnitine [endoplasmic reticulum] | several | - | CRAT | -
HMR_2800No1: (No1) | CoA [endoplasmic reticulum] + pentadecanoylcarnitine [endoplasmic reticulum] + 7.215e-06 prot_P43155 [extracellular] -> L-carnitine [endoplasmic reticulum] + pentadecanoyl-CoA [endoplasmic reticulum] | several | - | CRAT | -
HMR_2803_REVNo1: (reversible) (No1) | L-carnitine [endoplasmic reticulum] + palmitoyl-CoA [endoplasmic reticulum] + 7.215e-06 prot_P43155 [extracellular] -> CoA [endoplasmic reticulum] + L-palmitoylcarnitine [endoplasmic reticulum] | several | - | CRAT | -
HMR_2803No1: (No1) | CoA [endoplasmic reticulum] + L-palmitoylcarnitine [endoplasmic reticulum] + 7.215e-06 prot_P43155 [extracellular] -> L-carnitine [endoplasmic reticulum] + palmitoyl-CoA [endoplasmic reticulum] | several | - | CRAT | -
HMR_2809_REVNo1: (reversible) (No1) | L-carnitine [endoplasmic reticulum] + palmitoleoyl-CoA [endoplasmic reticulum] + 7.215e-06 prot_P43155 [extracellular] -> CoA [endoplasmic reticulum] + palmitoleoyl-carnitine [endoplasmic reticulum] | several | - | CRAT | -
HMR_2809No1: (No1) | CoA [endoplasmic reticulum] + palmitoleoyl-carnitine [endoplasmic reticulum] + 7.215e-06 prot_P43155 [extracellular] -> L-carnitine [endoplasmic reticulum] + palmitoleoyl-CoA [endoplasmic reticulum] | several | - | CRAT | -
HMR_2819_REVNo1: (reversible) (No1) | L-carnitine [endoplasmic reticulum] + stearoyl-CoA [endoplasmic reticulum] + 7.215e-06 prot_P43155 [extracellular] -> CoA [endoplasmic reticulum] + stearoylcarnitine [endoplasmic reticulum] | several | - | CRAT | -
HMR_2819No1: (No1) | CoA [endoplasmic reticulum] + stearoylcarnitine [endoplasmic reticulum] + 7.215e-06 prot_P43155 [extracellular] -> L-carnitine [endoplasmic reticulum] + stearoyl-CoA [endoplasmic reticulum] | several | - | CRAT | -
HMR_2824_REVNo1: (reversible) (No1) | cis-vaccenoyl-CoA [endoplasmic reticulum] + L-carnitine [endoplasmic reticulum] + 7.215e-06 prot_P43155 [extracellular] -> CoA [endoplasmic reticulum] + octadecenoylcarnitine(7) [endoplasmic reticulum] | several | - | CRAT | -
HMR_2824No1: (No1) | CoA [endoplasmic reticulum] + octadecenoylcarnitine(7) [endoplasmic reticulum] + 7.215e-06 prot_P43155 [extracellular] -> cis-vaccenoyl-CoA [endoplasmic reticulum] + L-carnitine [endoplasmic reticulum] | several | - | CRAT | -
HMR_2827_REVNo1: (reversible) (No1) | L-carnitine [endoplasmic reticulum] + oleoyl-CoA [endoplasmic reticulum] + 7.215e-06 prot_P43155 [extracellular] -> CoA [endoplasmic reticulum] + L-oleoylcarnitine [endoplasmic reticulum] | several | - | CRAT | -
HMR_2827No1: (No1) | CoA [endoplasmic reticulum] + L-oleoylcarnitine [endoplasmic reticulum] + 7.215e-06 prot_P43155 [extracellular] -> L-carnitine [endoplasmic reticulum] + oleoyl-CoA [endoplasmic reticulum] | several | - | CRAT | -
HMR_2836_REVNo1: (reversible) (No1) | L-carnitine [endoplasmic reticulum] + nonadecanoyl-CoA [endoplasmic reticulum] + 7.215e-06 prot_P43155 [extracellular] -> CoA [endoplasmic reticulum] + nonadecanoylcarnitine [endoplasmic reticulum] | several | - | CRAT | -
HMR_2836No1: (No1) | CoA [endoplasmic reticulum] + nonadecanoylcarnitine [endoplasmic reticulum] + 7.215e-06 prot_P43155 [extracellular] -> L-carnitine [endoplasmic reticulum] + nonadecanoyl-CoA [endoplasmic reticulum] | several | - | CRAT | -
HMR_2850_REVNo1: (reversible) (No1) | heneicosanoyl-CoA [endoplasmic reticulum] + L-carnitine [endoplasmic reticulum] + 7.215e-06 prot_P43155 [extracellular] -> CoA [endoplasmic reticulum] + heneicosanoylcarnitine [endoplasmic reticulum] | several | - | CRAT | -
HMR_2850No1: (No1) | CoA [endoplasmic reticulum] + heneicosanoylcarnitine [endoplasmic reticulum] + 7.215e-06 prot_P43155 [extracellular] -> heneicosanoyl-CoA [endoplasmic reticulum] + L-carnitine [endoplasmic reticulum] | several | - | CRAT | -
HMR_2852_REVNo1: (reversible) (No1) | docosanoyl-CoA [endoplasmic reticulum] + L-carnitine [endoplasmic reticulum] + 7.215e-06 prot_P43155 [extracellular] -> CoA [endoplasmic reticulum] + docosanoylcarnitine [endoplasmic reticulum] | several | - | CRAT | -
HMR_2852No1: (No1) | CoA [endoplasmic reticulum] + docosanoylcarnitine [endoplasmic reticulum] + 7.215e-06 prot_P43155 [extracellular] -> docosanoyl-CoA [endoplasmic reticulum] + L-carnitine [endoplasmic reticulum] | several | - | CRAT | -
HMR_2859_REVNo1: (reversible) (No1) | L-carnitine [endoplasmic reticulum] + linolenoyl-CoA [endoplasmic reticulum] + 7.215e-06 prot_P43155 [extracellular] -> CoA [endoplasmic reticulum] + octadecatrienoylcarnitine [endoplasmic reticulum] | several | - | CRAT | -
HMR_2859No1: (No1) | CoA [endoplasmic reticulum] + octadecatrienoylcarnitine [endoplasmic reticulum] + 7.215e-06 prot_P43155 [extracellular] -> L-carnitine [endoplasmic reticulum] + linolenoyl-CoA [endoplasmic reticulum] | several | - | CRAT | -
HMR_2882_REVNo1: (reversible) (No1) | L-carnitine [endoplasmic reticulum] + linoleoyl-CoA [endoplasmic reticulum] + 7.215e-06 prot_P43155 [extracellular] -> CoA [endoplasmic reticulum] + linoleic-carnitine [endoplasmic reticulum] | several | - | CRAT | -
HMR_2882No1: (No1) | CoA [endoplasmic reticulum] + linoleic-carnitine [endoplasmic reticulum] + 7.215e-06 prot_P43155 [extracellular] -> L-carnitine [endoplasmic reticulum] + linoleoyl-CoA [endoplasmic reticulum] | several | - | CRAT | -
HMR_2886_REVNo1: (reversible) (No1) | gamma-linolenoyl-CoA [endoplasmic reticulum] + L-carnitine [endoplasmic reticulum] + 7.215e-06 prot_P43155 [extracellular] -> CoA [endoplasmic reticulum] + gamma-linolenoylcarnitine [endoplasmic reticulum] | several | - | CRAT | -
HMR_2886No1: (No1) | CoA [endoplasmic reticulum] + gamma-linolenoylcarnitine [endoplasmic reticulum] + 7.215e-06 prot_P43155 [extracellular] -> gamma-linolenoyl-CoA [endoplasmic reticulum] + L-carnitine [endoplasmic reticulum] | several | - | CRAT | -
HMR_2890_REVNo1: (reversible) (No1) | dihomo-gamma-linolenoyl-CoA [endoplasmic reticulum] + L-carnitine [endoplasmic reticulum] + 7.215e-06 prot_P43155 [extracellular] -> CoA [endoplasmic reticulum] + eicosatrienoylcarnitine [endoplasmic reticulum] | several | - | CRAT | -
HMR_2890No1: (No1) | CoA [endoplasmic reticulum] + eicosatrienoylcarnitine [endoplasmic reticulum] + 7.215e-06 prot_P43155 [extracellular] -> dihomo-gamma-linolenoyl-CoA [endoplasmic reticulum] + L-carnitine [endoplasmic reticulum] | several | - | CRAT | -
HMR_2894_REVNo1: (reversible) (No1) | arachidonyl-CoA [endoplasmic reticulum] + L-carnitine [endoplasmic reticulum] + 7.215e-06 prot_P43155 [extracellular] -> arachidonyl-carnitine [endoplasmic reticulum] + CoA [endoplasmic reticulum] | several | - | CRAT | -
HMR_2894No1: (No1) | arachidonyl-carnitine [endoplasmic reticulum] + CoA [endoplasmic reticulum] + 7.215e-06 prot_P43155 [extracellular] -> arachidonyl-CoA [endoplasmic reticulum] + L-carnitine [endoplasmic reticulum] | several | - | CRAT | -
HMR_2908_REVNo1: (reversible) (No1) | L-carnitine [endoplasmic reticulum] + tricosanoyl-CoA [endoplasmic reticulum] + 7.215e-06 prot_P43155 [extracellular] -> CoA [endoplasmic reticulum] + tricosanoylcarnitine [endoplasmic reticulum] | several | - | CRAT | -
HMR_2908No1: (No1) | CoA [endoplasmic reticulum] + tricosanoylcarnitine [endoplasmic reticulum] + 7.215e-06 prot_P43155 [extracellular] -> L-carnitine [endoplasmic reticulum] + tricosanoyl-CoA [endoplasmic reticulum] | several | - | CRAT | -
HMR_2911_REVNo1: (reversible) (No1) | L-carnitine [endoplasmic reticulum] + tetracosanoyl-CoA [endoplasmic reticulum] + 7.215e-06 prot_P43155 [extracellular] -> CoA [endoplasmic reticulum] + tetracosanoylcarnitine [endoplasmic reticulum] | several | - | CRAT | -
HMR_2911No1: (No1) | CoA [endoplasmic reticulum] + tetracosanoylcarnitine [endoplasmic reticulum] + 7.215e-06 prot_P43155 [extracellular] -> L-carnitine [endoplasmic reticulum] + tetracosanoyl-CoA [endoplasmic reticulum] | several | - | CRAT | -
HMR_2917_REVNo1: (reversible) (No1) | hexacosanoyl-CoA [endoplasmic reticulum] + L-carnitine [endoplasmic reticulum] + 7.215e-06 prot_P43155 [extracellular] -> CoA [endoplasmic reticulum] + hexacosanoylcarnitine [endoplasmic reticulum] | several | - | CRAT | -
HMR_2917No1: (No1) | CoA [endoplasmic reticulum] + hexacosanoylcarnitine [endoplasmic reticulum] + 7.215e-06 prot_P43155 [extracellular] -> hexacosanoyl-CoA [endoplasmic reticulum] + L-carnitine [endoplasmic reticulum] | several | - | CRAT | -
arm_HMR_2906_REV: (reversible) (arm) | L-carnitine + tricosanoyl-CoA -> pmet_HMR_2906_REV | cytosol | - | CPT1A or CPT1B | -
HMR_2906_REVNo1: (reversible) (No1) | 0.0057438 prot_P50416 [extracellular] + pmet_HMR_2906_REV [cytosol] -> CoA [cytosol] + tricosanoylcarnitine [cytosol] | several | - | CPT1A | -
arm_HMR_2906: (arm) | CoA + tricosanoylcarnitine -> pmet_HMR_2906 | cytosol | - | CPT1A or CPT1B | -
HMR_2906No1: (No1) | 0.0057438 prot_P50416 [extracellular] + pmet_HMR_2906 [cytosol] -> L-carnitine [cytosol] + tricosanoyl-CoA [cytosol] | several | - | CPT1A | -
arm_HMR_2909_REV: (reversible) (arm) | L-carnitine + tetracosanoyl-CoA -> pmet_HMR_2909_REV | cytosol | - | CPT1A or CPT1B | -
HMR_2909_REVNo1: (reversible) (No1) | 0.0057438 prot_P50416 [extracellular] + pmet_HMR_2909_REV [cytosol] -> CoA [cytosol] + tetracosanoylcarnitine [cytosol] | several | - | CPT1A | -
arm_HMR_2909: (arm) | CoA + tetracosanoylcarnitine -> pmet_HMR_2909 | cytosol | - | CPT1A or CPT1B | -
HMR_2909No1: (No1) | 0.0057438 prot_P50416 [extracellular] + pmet_HMR_2909 [cytosol] -> L-carnitine [cytosol] + tetracosanoyl-CoA [cytosol] | several | - | CPT1A | -
arm_HMR_2918_REV: (reversible) (arm) | hexacosenoyl-CoA + L-carnitine -> pmet_HMR_2918_REV | cytosol | - | CPT1A or CPT1B | -
HMR_2918_REVNo1: (reversible) (No1) | 0.0057438 prot_P50416 [extracellular] + pmet_HMR_2918_REV [cytosol] -> CoA [cytosol] + hexacosenoylcarnitine [cytosol] | several | - | CPT1A | -
arm_HMR_2918: (arm) | CoA + hexacosenoylcarnitine -> pmet_HMR_2918 | cytosol | - | CPT1A or CPT1B | -
HMR_2918No1: (No1) | 0.0057438 prot_P50416 [extracellular] + pmet_HMR_2918 [cytosol] -> hexacosenoyl-CoA [cytosol] + L-carnitine [cytosol] | several | - | CPT1A | -
HMR_2918No2: (No2) | 0.0057438 prot_Q92523 [extracellular] + pmet_HMR_2918 [cytosol] -> hexacosenoyl-CoA [cytosol] + L-carnitine [cytosol] | several | - | CPT1B | -
HMR_2918_REVNo2: (reversible) (No2) | 0.0057438 prot_Q92523 [extracellular] + pmet_HMR_2918_REV [cytosol] -> CoA [cytosol] + hexacosenoylcarnitine [cytosol] | several | - | CPT1B | -
HMR_2909No2: (No2) | 0.0057438 prot_Q92523 [extracellular] + pmet_HMR_2909 [cytosol] -> L-carnitine [cytosol] + tetracosanoyl-CoA [cytosol] | several | - | CPT1B | -
HMR_2909_REVNo2: (reversible) (No2) | 0.0057438 prot_Q92523 [extracellular] + pmet_HMR_2909_REV [cytosol] -> CoA [cytosol] + tetracosanoylcarnitine [cytosol] | several | - | CPT1B | -
HMR_2906No2: (No2) | 0.0057438 prot_Q92523 [extracellular] + pmet_HMR_2906 [cytosol] -> L-carnitine [cytosol] + tricosanoyl-CoA [cytosol] | several | - | CPT1B | -
HMR_2906_REVNo2: (reversible) (No2) | 0.0057438 prot_Q92523 [extracellular] + pmet_HMR_2906_REV [cytosol] -> CoA [cytosol] + tricosanoylcarnitine [cytosol] | several | - | CPT1B | -
HMR_2915No2: (No2) | 0.0057438 prot_Q92523 [extracellular] + pmet_HMR_2915 [cytosol] -> hexacosanoyl-CoA [cytosol] + L-carnitine [cytosol] | several | - | CPT1B | -
HMR_2930_REVNo2: (reversible) (No2) | 0.0057438 prot_Q92523 [extracellular] + pmet_HMR_2930_REV [cytosol] -> (6Z,9Z,12Z,15Z,18Z,21Z)-tetracosahexaenoyl-CoA [cytosol] + L-carnitine [cytosol] | several | - | CPT1B | -
HMR_2927_REVNo2: (reversible) (No2) | 0.0057438 prot_Q92523 [extracellular] + pmet_HMR_2927_REV [cytosol] -> (6Z,9Z,12Z,15Z,18Z)-tetracosapentaenoyl-CoA [cytosol] + L-carnitine [cytosol] | several | - | CPT1B | -
HMR_2924_REVNo2: (reversible) (No2) | 0.0057438 prot_Q92523 [extracellular] + pmet_HMR_2924_REV [cytosol] -> (9Z,12Z,15Z,18Z)-tetracosatetraenoyl-CoA [cytosol] + L-carnitine [cytosol] | several | - | CPT1B | -
HMR_2921_REVNo2: (reversible) (No2) | 0.0057438 prot_Q92523 [extracellular] + pmet_HMR_2921_REV [cytosol] -> (9Z,12Z,15Z,18Z,21Z)-tetracosapentaenoyl-CoA [cytosol] + L-carnitine [cytosol] | several | - | CPT1B | -
HMR_2912_REVNo2: (reversible) (No2) | 0.0057438 prot_Q92523 [extracellular] + pmet_HMR_2912_REV [cytosol] -> (15Z)-tetracosenoyl-CoA [cytosol] + L-carnitine [cytosol] | several | - | CPT1B | -